Pathway: Penicillin and cephalosporin biosynthesis - Bacillus sp. JS
KEGG pathway bjs00311
Organism: Bacillus sp. JS (Prokaryotes > Bacteria > Bacilli > Bacillus)
Derived from the reference map by orthology, which does not show that the pathway is active here.
Class: Metabolism > Biosynthesis of other secondary metabolites

Reactions
- Cephalosporin C => Deacetylcephalosporin C. Cephalosporin C + H2O <=> Deacetylcephalosporin C + Acetate (R03062, EC 3.1.1.41). Catalysed by cephalosporin-C deacetylase: MY9_0327.
- Penicillin => 6-Aminopenicillanate. Penicillin + H2O <=> Carboxylate + 6-Aminopenicillanate (R02170, EC 3.5.1.11). Catalysed by penicillin V amidase: MY9_4083.
